One subsystem of SRR9222373.asm1 (Gibbons-Lab/2021_microbiome_course_data), a genome-scale metabolic model of an organism or community that the file does not name: 6 reactions and 3 genes.
The model file names no subsystems; reactions are grouped by the subsystem or pathway that their identifiers have in BiGG, VMH, KEGG or MetaCyc, so a group may be only a fragment of its pathway.

- 3-Dehydroshikimate → 3,4-Dihydroxybenzoate + H2O in the cytosol. Dehydroshikimate dehydratase (EC 4.2.1.118), no gene assigned.
- 3,4-Dihydroxybenzoate + O2 → Cis,cis-Butadiene-1,2,4-tricarboxylate + 2 H+ in the cytosol. Protocatechuate 3 4 dioxygenase (EC 1.13.11.3), no gene assigned.
- Cis,cis-Butadiene-1,2,4-tricarboxylate + H+ → 4-Carboxymuconolactone in the cytosol. 3 carboxy cis cis muconate cycloisomerase (EC 5.5.1.2), no gene assigned.
- 4-Carboxymuconolactone + H+ → 5-Oxo-4,5-dihydrofuran-2-acetate + CO2 in the cytosol. 4-CARBOXYMUCONOLACTONE-DECARBOXYLASE-RXN (EC 4.1.1.44), encoded by k141_11_17.
- 5-Oxo-4,5-dihydrofuran-2-acetate + H2O → 3-Oxoadipate + H+ in the cytosol. 3-oxoadipate enol-lactone hydrolase (EC 3.1.1.24), no gene assigned.
- 3-Oxoadipate + Succinyl-CoA → 3-Oxoadipyl-CoA + Succinate in the cytosol. 3-oxoadipate CoA-transferase (EC 2.8.3.6), encoded by k141_47_195 and k141_47_196.

Genes: k141_47_195, k141_47_196, k141_11_17

Subsystem: Aromatic Compounds Degradation, B Ketoadipate pathway